RS demand in an organism or community that the file does not name
Subsystem of model_rs_dm (Subasree514/Flux_Simulations), a genome-scale metabolic model of an organism or community that the file does not name. It holds 16 reactions.

reaction | equation | compartment | EC | gene rule | PMID
Hydrogen sulfide plastid demand | H2S [plastid] -> Hydrogen Sulfide [cell] | several | - | - | -
Hydrogen sulfide mitochondrial demand | H2S [mitochondrion] -> Hydrogen Sulfide [cell] | several | - | - | -
Hydrogen sulfide cytosolic demand | H2S [cytoplasm] -> Hydrogen Sulfide [cell] | several | - | - | -
Nitric oxide mitochondrial demand | Nitric oxide [mitochondrion] -> Nitric oxide [cell] | several | - | - | -
Nitric oxide plastid demand | Nitric oxide [plastid] -> Nitric oxide [cell] | several | - | - | -
HYDROGEN PEROXIDE plastid demand | HYDROGEN-PEROXIDE [plastid] -> Hydrogen peroxide [cell] | several | - | - | -
HYDROGEN PEROXIDE mitochondrial demand | HYDROGEN-PEROXIDE [mitochondrion] -> Hydrogen peroxide [cell] | several | - | - | -
HYDROGEN PEROXIDE peroxisomal demand | HYDROGEN-PEROXIDE [peroxisome] -> Hydrogen peroxide [cell] | several | - | - | -
HYDROGEN PEROXIDE vacuolar demand | HYDROGEN-PEROXIDE [vacuole] -> Hydrogen peroxide [cell] | several | - | - | -
HYDROGEN PEROXIDE cytosolic demand | HYDROGEN-PEROXIDE [cytoplasm] -> Hydrogen peroxide [cell] | several | - | - | -
HYDROXYL radical plastid demand | Hydroxyl Radical [plastid] -> Hydroxyl radical [cell] | several | - | - | -
Superoxide cytosol demand | SUPER-OXIDE [cytoplasm] -> Super oxide anion [cell] | several | - | - | -
Super oxide plastid demand | SUPER-OXIDE [plastid] -> Super oxide anion [cell] | several | - | - | -
Hydrosulfide ion mitochondrial demand | Hydrosulfide [mitochondrion] -> Hydrosulfide ion [cell] | several | - | - | -
Peroxynitrite plastid demand | Peroxynitrite [plastid] -> Peroxynitrite [cell] | several | - | - | -
Peroxide radical plastid demand | Hydroperoxyl Radical [plastid] -> Hydroxyl radical [cell] | several | - | - | -